KBase model GCF_001648175.1: genome-scale metabolic model of Halotalea alkalilenta

The model has 1307 reactions, 1164 metabolites and 1036 genes. Metabolites by compartment: cytosol 1040, extracellular space 124.
The model file names no subsystems; reactions are grouped by the subsystem or pathway that their identifiers have in BiGG, VMH, KEGG or MetaCyc, so a group may be only a fragment of its pathway.

Subsystems (reactions, genes):
- Reactions with no subsystem: 209, 208
- Exchange and demand reactions: 127, 0
- Transport: 78, 124
- Glycerophospholipid metabolism: 63, 14
- Purine metabolism: 59, 42
- Transport, Inner Membrane: 50, 116
- Pyrimidine metabolism: 43, 39
- Porphyrin and chlorophyll metabolism: 36, 25
- Arginine and proline metabolism: 31, 45
- Fatty acid biosynthesis: 28, 27
- Cysteine and methionine metabolism: 23, 22
- Glycine, serine and threonine metabolism: 23, 35
- Glycolysis / Gluconeogenesis: 21, 34
- Pentose phosphate pathway: 20, 26
- Phenylalanine, tyrosine and tryptophan biosynthesis: 19, 21
- Lipopolysaccharide biosynthesis: 18, 12
- Fatty acid elongation: 17, 10
- Alanine, aspartate and glutamate metabolism: 16, 33
- Oxidative Phosphorylation: 15, 32
- Ubiquinone and other terpenoid-quinone biosynthesis: 15, 22
- Nicotinate and nicotinamide metabolism: 14, 20
- Folate biosynthesis: 13, 9
- Glyoxylate and dicarboxylate metabolism: 13, 23
- Inorganic Ion Transport and Metabolism: 12, 20
- Citrate cycle (TCA cycle): 11, 12
- Pantothenate and CoA biosynthesis: 11, 8
- Histidine metabolism: 11, 19
- Pyruvate metabolism: 10, 12
- Vitamin B6 metabolism: 10, 8
- Propanoate metabolism: 10, 8
- Lysine biosynthesis: 10, 7
- Lipopolysaccharide Biosynthesis / Recycling: 10, 0
- Starch and sucrose metabolism: 9, 10
- Terpenoid backbone biosynthesis: 9, 7
- Riboflavin metabolism: 9, 6
- Amino sugar and nucleotide sugar metabolism: 9, 10
- Pentose and glucuronate interconversions: 8, 14
- Valine, leucine and isoleucine biosynthesis: 8, 8
- Valine, leucine and isoleucine degradation: 8, 11
- Peptidoglycan biosynthesis: 7, 5
- One carbon pool by folate: 7, 5
- Glutathione metabolism: 6, 14
- Cofactor and Prosthetic Group Biosynthesis: 6, 7
- Streptomycin biosynthesis: 6, 9
- Thiamine metabolism: 6, 6
- Fructose and mannose metabolism: 6, 7
- beta-Alanine metabolism: 5, 13
- Phenylalanine metabolism: 5, 10
- Nitrogen metabolism: 5, 8
- Glycerolipid metabolism: 5, 17
- Sulfur metabolism: 5, 7
- Fatty Acid Degradation: 4, 10
- Galactose metabolism: 4, 5
- Lysine degradation: 4, 6
- Biotin metabolism: 4, 4
- Alternate Carbon Metabolism: 4, 3
- Carotenoid biosynthesis: 3, 1
- Transport, extracellular: 3, 5
- Transport, Vacuolar: 3, 4
- Carbon fixation in photosynthetic organisms: 3, 6
- Ascorbate and aldarate metabolism: 3, 3
- Butanoate metabolism: 3, 4
- L-idonate degradation: 3, 2
- Tryptophan metabolism: 3, 3
- Tyrosine metabolism: 3, 2
- Citric Acid Cycle: 3, 6
- D-Glutamine and D-glutamate metabolism: 3, 3
- Naphthalene degradation: 3, 2
- Benzoate degradation: 2, 3
- Cysteine Metabolism: 2, 3
- Methane metabolism: 2, 3
- glycerol-3-phosphate to cytochrome bo oxidase electron transfer: 2, 1
- Taurine and hypotaurine metabolism: 2, 2
- Inositol phosphate metabolism: 2, 2
- Synthesis and degradation of ketone bodies: 2, 2
- superpathway of chorismate metabolism: 2, 1
- Lipid A-core biosynthesis (E. coli K-12): 2, 3
- adenosylcobalamin biosynthesis II (aerobic): 2, 1
- D-Alanine metabolism: 2, 1
- aerobic respiration I (cytochrome c): 2, 5
- long-chain fatty acid activation: 2, 2
- Valine, leucine, and isoleucine metabolism: 2, 6
- S-adenosyl-L-methionine cycle I: 1, 1
- superpathway of (Kdo)2-lipid A biosynthesis: 1, 1
- (aminomethyl)phosphonate degradation: 1, 1
- Polycyclic aromatic hydrocarbon degradation: 1, 2
- Purine and Pyrimidine Biosynthesis: 1, 1
- Cyanoamino acid metabolism: 1, 4
- Vitamin B12 metabolism: 1, 1
- glycerol degradation I: 1, 1
- catechol degradation to beta-ketoadipate: 1, 1
- Teichoic acid biosynthesis: 1, 1
- superpathway of phospholipid biosynthesis I (bacteria): 1, 1
- Peptidoglycan Metabolism: 1, 1
- Aminobenzoate degradation: 1, 2
- Transport, periplasmatic: 1, 2
- Lipoic acid metabolism: 1, 1
- superoxide radicals degradation: 1, 2
- choline-O-sulfate degradation: 1, 1
- TCA cycle VII (acetate-producers): 1, 2
- Dioxin degradation: 1, 2
- Oxidoreduction of electron transfer metabolites: 1, 14
- rubber biosynthesis: 1, 1
- Alanine and Aspartate Metabolism: 1, 7
- heterolactic fermentation: 1, 2
- ATP biosynthesis: 1, 6
- superpathway of methylglyoxal degradation: 1, 2
- ophiobolin F biosynthesis: 1, 1
- Quinone Biosynthesis: 1, 1
- Selenocompound metabolism: 1, 2
- L-methionine salvage from L-homocysteine: 1, 1
- pyruvate to cytochrome bo oxidase electron transfer: 1, 1
- Carbon fixation pathways in prokaryotes: 1, 4
- superpathway of cytosolic glycolysis (plants), pyruvate dehydrogenase and TCA cycle: 1, 4
- Channel-type facilitator: 1, 2
- Styrene degradation: 1, 2
- Carbohydrates and related molecules: 1, 1
- trehalose biosynthesis I: 1, 1
- Nucleotide Metabolism: 1, 1
- superpathway of histidine, purine, and pyrimidine biosynthesis: 1, 1
- Transport, Outer Membrane Porin: 1, 4
- Respiration: 1, 1
- sedoheptulose bisphosphate bypass: 1, 1
- pentose phosphate pathway (oxidative branch) I: 1, 1
- Fatty acid activation: 1, 2
- Fatty acid synthesis: 1, 0
- L-isoleucine degradation I: 1, 0
- L-leucine degradation I: 1, 0
- L-lysine biosynthesis I: 1, 0
- Lipids: 1, 0

Biomass reaction GramNegativeBiomass auto biomass: 35.5403 H2O + 40.1102 ATP + 0.00309647 NAD + 0.00309647 NADP + 0.00309647 CoA + 0.00309647 FAD + 0.00309647 Pyridoxal phosphate + 0.00309647 S-Adenosyl-L-methionine + 0.219088 L-Glutamate + 0.00309647 Heme + 0.00309647 Mn2+ + 0.50987 Glycine + 0.00309647 Zn2+ + 0.427934 L-Alanine + 0.135407 GTP + 0.285438 L-Lysine + 0.200831 L-Aspartate + 0.00309647 GSH + 0.00309647 Sulfate + 0.246697 L-Arginine + 0.0841036 CTP + 0.219088 L-Glutamine + 0.179456 L-Serine + 0.00309647 TPP + 0.00309647 Cu2+ + 0.127801 L-Methionine + 0.0908319 UTP + 0.00309647 Ca2+ + 0.0472019 L-Tryptophan + 0.154519 L-Phenylalanine + 0.120677 L-Tyrosine + 0.0761465 L-Cysteine + 0.00309647 Tetrahydrofolate + 0.00309647 Cl- + 0.375389 L-Leucine + 0.0114371 dATP + 0.00309647 Putrescine + 0.0792636 L-Histidine + 0.184355 L-Proline + 0.200831 L-Asparagine + 0.00309647 Co2+ + 0.352233 L-Valine + 0.211073 L-Threonine + 0.00309647 Calomide + 0.00309647 10-Formyltetrahydrofolate + 0.00309647 K+ + 0.00309647 Riboflavin + 0.0205995 dGTP + 0.00309647 Mg + 0.00309647 Spermidine + 0.241799 L-Isoleucine + 0.00309647 5-Methyltetrahydrofolate + 0.0205995 dCTP + 0.0114371 TTP + 0.00309647 Siroheme + 0.0250106 Bactoprenyl diphosphate + 0.00309647 Fe2+ + 0.00309647 fe3 + 0.00309647 ACP + 0.00309647 2-Demethylmenaquinone 8 + 0.0250106 core oligosaccharide lipid A + 0.00309647 Menaquinone 8 + 0.010648 phosphatidylethanolamine dioctadecanoyl + 0.010648 Phosphatidylglycerol dioctadecanoyl + 0.00309647 Ubiquinone-8 + 0.0250106 Peptidoglycan polymer (n subunits) + 0.010648 Diisoheptadecanoylphosphatidylethanolamine + 0.010648 Dianteisoheptadecanoylphosphatidylethanolamine + 0.010648 Diisoheptadecanoylphosphatidylglycerol + 0.010648 Dianteisoheptadecanoylphosphatidylglycerol + 0.010648 Stearoylcardiolipin (B. subtilis) + 0.010648 Isoheptadecanoylcardiolipin (B. subtilis) + 0.010648 Anteisoheptadecanoylcardiolipin (B. subtilis) + Protein biosynthesis + DNA replication + RNA transcription => 40 ADP + 39.9969 Phosphate + 0.484591 PPi + 40 H+ + 0.00309647 Dimethylbenzimidazole + 0.00309647 Cobinamide + Biomass + 0.00309647 apo-ACP + 0.0250106 Peptidoglycan polymer (n-1 subunits)